Valine, leucine and isoleucine biosynthesis in Methanococcus maripaludis S2
Subsystem of 2014_07_24_model (marichards/methanococcus), a genome-scale metabolic model of Methanococcus maripaludis S2. It holds 14 reactions and 12 genes.
The model file names no subsystems; reactions are grouped by the subsystem or pathway that their identifiers have in BiGG, VMH, KEGG or MetaCyc, so a group may be only a fragment of its pathway.

reaction | equation | compartment | EC | gene rule | PMID
3-Carboxy-3-hydroxy-4-methylpentanoate 3-methyl-2-oxobutanoate-lyase | Acetyl-CoA + H2O + 3-Methyl-2-oxobutanoate -> H + CoA + 2-Isopropylmalate | cytosol | 2.3.3.13, 4.1.3.12 | 267377.1.peg.1063 | -
2-Isopropylmalate hydro-lyase | 2-Isopropylmalate <-> H2O + 2-Isopropylmaleate | cytosol | 4.2.1.33 | 267377.1.peg.136 or 267377.1.peg.1149 | -
3-Isopropylmalate hydro-lyase | 3-Isopropylmalate <-> H2O + 2-Isopropylmaleate | cytosol | 4.2.1.33 | 267377.1.peg.1149 and 267377.1.peg.136 | -
(R)-2,3-Dihydroxy-3-methylpentanoate hydro-lyase | 2_3-Dihydroxy-3-methylvalerate -> H2O + 3MOP | cytosol | 4.2.1.9 | 267377.1.peg.318 | -
3-Isopropylmalate:NAD+ oxidoreductase | NAD + 3-Isopropylmalate <-> H + NADH + 2-isopropyl-3-oxosuccinate | cytosol | 1.1.1.85 | 267377.1.peg.539 | -
2-Oxo-4-methyl-3-carboxypentanoate decarboxylation | H + 2-isopropyl-3-oxosuccinate -> CO2 + 4MOP | cytosol | - | - | -
(R)-2,3-Dihydroxy-3-methylpentanoate:NADP+ oxidoreductase | NADP + 2_3-Dihydroxy-3-methylvalerate <-> H + NADPH + R-3-Hydroxy-3-methyl-2-oxopentanoate | cytosol | 1.1.1.86 | 267377.1.peg.654 | -
(S)-2-Aceto-2-hydroxybutanoate:NADP+ oxidoreductase (isomerizing) | 2-Aceto-2-hydroxybutanoate <-> R-3-Hydroxy-3-methyl-2-oxopentanoate | cytosol | 1.1.1.86, 5.4.99.3 | 267377.1.peg.654 | -
(R)-2,3-Dihydroxy-3-methylbutanoate:NADP+ oxidoreductase | NADP + 2_3-Dihydroxy-isovalerate <-> H + NADPH + 2-Oxo-3-hydroxyisovalerate | cytosol | 1.1.1.86 | 267377.1.peg.654 | -
Citramalate_synthase | Acetyl-CoA + H2O + Pyruvate -> H + CoA + Citramalate | cytosol | 2.3.1.182 | MMP_RS05265 [mmp1018] | -
(R)-2-Methylmalate hydro-lyase | Citramalate <-> H2O + Citraconate | cytosol | 4.2.1.35 | MMP_RS05930 [mmp1149] | -
Isopropylmalate_isomerase | H2O + Citraconate <-> D-erythro-3-methylmalate | cytosol | - | hacA [mmp1480] | -
Methylmalate_dehydrogenase | NAD + D-erythro-3-methylmalate <-> CO2 + NADH + 2-Oxobutyrate | cytosol | 1.1.1.85 | MMP_RS02855 [mmp0539] | -
2-aceto-2-hydroxybutanoate synthase | H + Pyruvate + 2-Oxobutyrate -> CO2 + 2-Aceto-2-hydroxybutanoate | cytosol | 2.2.1.6 | MMP_RS03415 [mmp0650] or ilvN [mmp0651] | -